A KEGG organism pathway
Organism: Spironucleus salmonicida (Eukaryotes > Protists > Metamonada > Diplomonads)
The steps and any description are KEGG's general ones. This genome's genes are matched to them by orthology.
Only part of this genome's gene assignments is listed here.

## Reaction sequence 1
(1) UMP <=> UDP. ATP + UMP <=> ADP + UDP (R00158, EC 2.7.4.14). Catalysed by UMP-CMP kinase: SS50377_22094 (94296117).
(2) UDP <=> UTP. ATP + UDP <=> ADP + UTP (R00156, EC 2.7.4.6). Catalysed by nucleoside-diphosphate kinase: SS50377_24156 (94298179), SS50377_24938 (94298961).
(3) UTP => CTP. ATP + UTP + Ammonia <=> ADP + Orthophosphate + CTP (R00571, EC 6.3.4.2). Catalysed by CTP synthase: SS50377_21837 (94295860), SS50377_21970 (94295993), SS50377_27454 (94301477). Alternatively: ATP + UTP + L-Glutamine + H2O <=> ADP + Orthophosphate + CTP + L-Glutamate (R00573, EC 6.3.4.2). Catalysed by CTP synthase: SS50377_21837, SS50377_21970, SS50377_27454.
(4) CTP <=> CDP. ATP + CDP <=> ADP + CTP (R00570, EC 2.7.4.6). Catalysed by nucleoside-diphosphate kinase: SS50377_24156, SS50377_24938.

## Reaction sequence 2 (genes listed for only part of it)
(1) ADP => dADP. Reaction R02017.
(2) dADP <=> dATP. ATP + dADP <=> ADP + dATP (R01137, EC 2.7.4.6). Catalysed by nucleoside-diphosphate kinase: SS50377_24156, SS50377_24938.
(3) New starting compound: GDP => dGDP. Reaction R02019.
(4) dGDP <=> dGTP. ATP + dGDP <=> ADP + dGTP (R01857, EC 2.7.4.6). Catalysed by nucleoside-diphosphate kinase: SS50377_24156, SS50377_24938.
(5) New starting compound: CDP => dCDP. Reaction R02024.
(6) dCDP <=> dCTP. ATP + dCDP <=> ADP + dCTP (R02326, EC 2.7.4.6). Catalysed by nucleoside-diphosphate kinase: SS50377_24156, SS50377_24938.
(7) New starting compound: UDP <=> dUDP. Reaction R02018.
(8) dUDP <=> dUTP. ATP + dUDP <=> ADP + dUTP (R02331, EC 2.7.4.6). Catalysed by nucleoside-diphosphate kinase: SS50377_24156, SS50377_24938.

## Reaction sequence 3 (genes listed for only part of it)
(1) UDP <=> dUDP. Reaction R02018.
(2) dUDP <=> dUTP. Reaction R02331 (SS50377_24156, SS50377_24938), as in step 8 of reaction sequence 2.
(3) dUTP => dUMP. dUTP + H2O <=> dUMP + Diphosphate (R02100, EC 3.6.1.23). Catalysed by dUTP diphosphatase: SS50377_23018 (94297041).
(4) dUMP => dTMP. Reaction R02101 or R06613.
(5) dTMP => dTDP. ATP + dTMP <=> ADP + dTDP (R02094, EC 2.7.4.9). Catalysed by dTMP kinase: SS50377_21907 (94295930).
(6) dTDP <=> dTTP. ATP + dTDP <=> ADP + dTTP (R02093, EC 2.7.4.6). Catalysed by nucleoside-diphosphate kinase: SS50377_24156, SS50377_24938.

## Reaction sequence 4 (genes listed for only part of it)
(1) IMP => N6-(1,2-Dicarboxyethyl)-AMP. Reaction R01135.
(2) N6-(1,2-Dicarboxyethyl)-AMP => AMP. Reaction R01083.
(3) AMP <=> ADP. ATP + AMP <=> 2 ADP (R00127, EC 2.7.4.3). Catalysed by adenylate kinase: SS50377_24717 (94298740), SS50377_26983 (94301006); adenylate kinase: SS50377_25533 (94299556).
(4) ADP <=> ATP. ATP + NDP <=> ADP + Nucleoside triphosphate (R00331, EC 2.7.4.6). Catalysed by nucleoside-diphosphate kinase: SS50377_24156, SS50377_24938.

## Reaction sequence 5 (genes listed for only part of it)
(1) IMP => Xanthosine 5'-phosphate. Reaction R01130.
(2) Xanthosine 5'-phosphate => GMP. Reaction R01230 or R01231.
(3) GMP <=> GDP. ATP + GMP <=> ADP + GDP (R00332, EC 2.7.4.8). Catalysed by guanylate kinase: SS50377_27426 (94301449), SS50377_27427 (94301450).
(4) GDP <=> GTP. ATP + GDP <=> ADP + GTP (R00330, EC 2.7.4.6). Catalysed by nucleoside-diphosphate kinase: SS50377_24156, SS50377_24938.

## Further reactions
IMP => Inosine. IMP + H2O <=> Inosine + Orthophosphate (R01126, EC 3.1.3.5). Catalysed by 5'-nucleotidase: SS50377_21064 (94295087), SS50377_27342 (94301365), SS50377_27569 (94301592).
AMP => Adenosine. AMP + H2O <=> Adenosine + Orthophosphate (R00183, EC 3.1.3.5). Catalysed by 5'-nucleotidase: SS50377_21064, SS50377_27342, SS50377_27569.
GMP => Guanosine. GMP + H2O <=> Guanosine + Orthophosphate (R01227, EC 3.1.3.5). Catalysed by 5'-nucleotidase: SS50377_21064, SS50377_27342, SS50377_27569.
Adenine <=> AMP. AMP + Diphosphate <=> Adenine + 5-Phospho-alpha-D-ribose 1-diphosphate (R00190, EC 2.4.2.7). Catalysed by adenine phosphoribosyltransferase: SS50377_20381 (94294404), SS50377_20387 (94294410).
Hypoxanthine => IMP. IMP + Diphosphate <=> Hypoxanthine + 5-Phospho-alpha-D-ribose 1-diphosphate (R01132, EC 2.4.2.8). Catalysed by hypoxanthine phosphoribosyltransferase: SS50377_22977 (94297000), SS50377_22991 (94297014), SS50377_22993 (94297016), SS50377_26492 (94300515).
dGMP => Deoxyguanosine. dGMP + H2O <=> Deoxyguanosine + Orthophosphate (R01968, EC 3.1.3.5, 3.1.3.89). Catalysed by 5'-nucleotidase: SS50377_21064, SS50377_27342, SS50377_27569; 5'-deoxynucleotidase: SS50377_25792 (94299815).
Guanine => GMP. GMP + Diphosphate <=> Guanine + 5-Phospho-alpha-D-ribose 1-diphosphate (R01229, EC 2.4.2.8). Catalysed by hypoxanthine phosphoribosyltransferase: SS50377_22977, SS50377_22991, SS50377_22993, SS50377_26492.
dGMP <=> dGDP. ATP + dGMP <=> ADP + dGDP (R02090, EC 2.7.4.8). Catalysed by guanylate kinase: SS50377_27426, SS50377_27427.
Uracil => UMP. UMP + Diphosphate <=> Uracil + 5-Phospho-alpha-D-ribose 1-diphosphate (R00966, EC 2.4.2.9). Catalysed by uracil phosphoribosyltransferase: SS50377_22868 (94296891).
UMP => Uridine. UMP + H2O <=> Uridine + Orthophosphate (R00963, EC 3.1.3.5). Catalysed by 5'-nucleotidase: SS50377_21064, SS50377_27342, SS50377_27569.
CMP => Cytidine. CMP + H2O <=> Cytidine + Orthophosphate (R00511, EC 3.1.3.5). Catalysed by 5'-nucleotidase: SS50377_21064, SS50377_27342, SS50377_27569.
CMP <=> CDP. ATP + CMP <=> ADP + CDP (R00512, EC 2.7.4.14). Catalysed by UMP-CMP kinase: SS50377_22094.
Cytidine => Uridine. Cytidine + H2O <=> Uridine + Ammonia (R01878, EC 3.5.4.5). Catalysed by cytidine deaminase: SS50377_24003 (94298026).
dUMP => dUDP. ATP + dUMP <=> ADP + dUDP (R02098, EC 2.7.4.9). Catalysed by dTMP kinase: SS50377_21907.
dUMP => Deoxyuridine. dUMP + H2O <=> Deoxyuridine + Orthophosphate (R02102, EC 3.1.3.5, 3.1.3.89). Catalysed by 5'-nucleotidase: SS50377_21064, SS50377_27342, SS50377_27569; 5'-deoxynucleotidase: SS50377_25792.
Deoxyuridine => dUMP. ATP + Deoxyuridine <=> ADP + dUMP (R02099, EC 2.7.1.21). Catalysed by thymidine kinase: SS50377_24266 (94298289), SS50377_24271 (94298294).
dCMP => Deoxycytidine. dCMP + H2O <=> Deoxycytidine + Orthophosphate (R01664, EC 3.1.3.5, 3.1.3.89). Catalysed by 5'-nucleotidase: SS50377_21064, SS50377_27342, SS50377_27569; 5'-deoxynucleotidase: SS50377_25792.
Deoxycytidine => dCMP. ATP + Deoxycytidine <=> ADP + dCMP (R01666, EC 2.7.1.74). Catalysed by deoxyadenosine/deoxycytidine kinase: SS50377_25691 (94299714).
dCMP <=> dCDP. ATP + dCMP <=> ADP + dCDP (R01665, EC 2.7.4.14). Catalysed by UMP-CMP kinase: SS50377_22094.
Deoxycytidine => Deoxyuridine. Deoxycytidine + H2O <=> Deoxyuridine + Ammonia (R02485, EC 3.5.4.5). Catalysed by cytidine deaminase: SS50377_24003.
dTMP => Thymidine. dTMP + H2O <=> Thymidine + Orthophosphate (R01569, EC 3.1.3.5, 3.1.3.89). Catalysed by 5'-nucleotidase: SS50377_21064, SS50377_27342, SS50377_27569; 5'-deoxynucleotidase: SS50377_25792.
Thymidine => dTMP. ATP + Thymidine <=> ADP + dTMP (R01567, EC 2.7.1.21). Catalysed by thymidine kinase: SS50377_24266, SS50377_24271.
Xanthine => Xanthosine 5'-phosphate. Xanthosine 5'-phosphate + Diphosphate <=> Xanthine + 5-Phospho-alpha-D-ribose 1-diphosphate (R02142, EC 2.4.2.8). Catalysed by hypoxanthine phosphoribosyltransferase: SS50377_22977, SS50377_22991, SS50377_22993, SS50377_26492.
Xanthosine 5'-phosphate => Xanthosine. Xanthosine 5'-phosphate + H2O <=> Xanthosine + Orthophosphate (R02719, EC 3.1.3.5). Catalysed by 5'-nucleotidase: SS50377_21064, SS50377_27342, SS50377_27569.
dIDP <=> dITP. ATP + dIDP <=> ADP + dITP (R03530, EC 2.7.4.6). Catalysed by nucleoside-diphosphate kinase: SS50377_24156, SS50377_24938.
2'-Deoxyinosine 5'-phosphate => Deoxyinosine. 2'-Deoxyinosine 5'-phosphate + H2O <=> Deoxyinosine + Orthophosphate (R12958, EC 3.1.3.5, 3.1.3.89). Catalysed by 5'-nucleotidase: SS50377_21064, SS50377_27342, SS50377_27569; 5'-deoxynucleotidase: SS50377_25792.
IDP <=> ITP. ATP + IDP <=> ADP + ITP (R00722, EC 2.7.4.6). Catalysed by nucleoside-diphosphate kinase: SS50377_24156, SS50377_24938.
dAMP <=> dADP. ATP + dAMP <=> ADP + dADP (R01547, EC 2.7.4.3). Catalysed by adenylate kinase: SS50377_24717, SS50377_26983; adenylate kinase: SS50377_25533.
dAMP => Deoxyadenosine. dAMP + H2O <=> Deoxyadenosine + Orthophosphate (R02088, EC 3.1.3.5, 3.1.3.89). Catalysed by 5'-nucleotidase: SS50377_21064, SS50377_27342, SS50377_27569; 5'-deoxynucleotidase: SS50377_25792.
Deoxyadenosine => dAMP. ATP + Deoxyadenosine <=> ADP + dAMP (R02089, EC 2.7.1.76). Catalysed by deoxyadenosine/deoxycytidine kinase: SS50377_25691.

The pathway described above: Nucleotide metabolism - Spironucleus salmonicida
KEGG pathway ssao01232
Class: Pathway map

## Modules complete in this genome
Pyrimidine ribonucleotide biosynthesis, UMP => UDP/UTP,CDP/CTP (M00052)
